Phenylalanine metabolism - Stutzerimonas stutzeri ATCC 17588 = LMG 11199
KEGG pathway psz00360
Organism: Stutzerimonas stutzeri ATCC 17588 = LMG 11199 (Prokaryotes > Bacteria > other Gammaproteobacteria > Stutzerimonas)
Projected from a reference pathway through KEGG orthologs, so not all of it need apply to this organism.
Class: Metabolism > Amino acid metabolism

Reactions
* 5-Carboxy-2-pentenoyl-CoA => (3S)-3-Hydroxyadipyl-CoA. 5-Carboxy-2-pentenoyl-CoA + H2O <=> (3S)-3-Hydroxyadipyl-CoA (R06942, EC 4.2.1.17). Catalysed by enoyl-CoA hydratase: PSTAB_1820.
* (3S)-3-Hydroxyadipyl-CoA => 3-Oxoadipyl-CoA. (3S)-3-Hydroxyadipyl-CoA + NAD+ <=> 3-Oxoadipyl-CoA + NADH + H+ (R06941, EC 1.1.1.157). Catalysed by 3-hydroxybutyryl-CoA dehydrogenase: paaC (PSTAB_0512).
* Phenylpyruvate <=> L-Phenylalanine. L-Phenylalanine + 2-Oxoglutarate <=> Phenylpyruvate + L-Glutamate (R00694, EC 2.6.1.1, 2.6.1.57, 2.6.1.9). Catalysed by aspartate aminotransferase: phhC (PSTAB_3536); histidinol-phosphate aminotransferase: hisC (PSTAB_2220), hisC (PSTAB_0950); aromatic-amino-acid transaminase: aspC (PSTAB_3038).
* D-Phenylalanine => Phenylpyruvate. D-Phenylalanine + H2O + Quinone <=> Phenylpyruvate + Ammonia + Hydroquinone (R01374, EC 1.4.5.1). Catalysed by D-amino-acid dehydrogenase: dadA (PSTAB_0519), PSTAB_2091, PSTAB_4092.
* Phenylpyruvate => 2-Hydroxyphenylacetate. Phenylpyruvate + Oxygen <=> 2-Hydroxyphenylacetate + CO2 (R01372, EC 1.13.11.27). Catalysed by 4-hydroxyphenylpyruvate dioxygenase: PSTAB_0761.
* L-Phenylalanine => 2-Phenylacetamide. L-Phenylalanine + Oxygen <=> 2-Phenylacetamide + CO2 (R00698, EC 1.11.1.21). Catalysed by catalase-peroxidase: katG (PSTAB_1540).
* Phenethylamine <=> Phenylacetaldehyde. Phenethylamine + Oxygen + H2O <=> Phenylacetaldehyde + Ammonia + Hydrogen peroxide (R02613, EC 1.4.3.4). Catalysed by monoamine oxidase: PSTAB_1518.
* L-Phenylalanine => L-Tyrosine. Tetrahydrobiopterin + L-Phenylalanine + Oxygen <=> Dihydrobiopterin + L-Tyrosine + H2O (R01795, EC 1.14.16.1). Catalysed by phenylalanine-4-hydroxylase: phhA (PSTAB_3534).
